One subsystem of Rhodopirellula_europaea_6C_1 (AuReMe/HoloInteract), a genome-scale metabolic model of Rhodopirellula europaea 6C: 3 reactions and 4 genes.
The model file names no subsystems; reactions are grouped by the subsystem or pathway that their identifiers have in BiGG, VMH, KEGG or MetaCyc, so a group may be only a fragment of its pathway.

1. RXN-12280
   an exposed unphosphorylated, (α-1,6)-branched malto-oligosaccharide tail on amylopectin + H2O => amylopectin + a linear malto-oligosaccharide  (cytosol)
   Genes: (BSI__Clin_U_DA1__k141_132306_53) or (BSI__Clin_U_DA1__k141_13628_13)

2. RXN-12384
   a (1,4)-α-glucan containing a (1→6)-α-D-glucan branch + H2O => 2 a (1→4)-α-D-glucan  (cytosol)
   Genes: (BSI__Clin_U_DA1__k141_132306_53) or (BSI__Clin_U_DA1__k141_13628_13)

3. RXN-12391
   a glucan + maltotriose <=> a glucan + D-glucopyranose  (cytosol)
   Genes: (BSI__Clin_U_DA1__k141_185978_2) or (BSI__Clin_U_DA1__k141_130343_52)

Subsystem: starch degradation II